Pathway: Nitrogen cycle - Tenuifilum thalassicum
KEGG pathway ttz01310
Organism: Tenuifilum thalassicum (Prokaryotes > Bacteria > Bacteroidota > Tenuifilum)
Derived from the reference map by orthology, which does not show that the pathway is active here.
Class: Pathway map

Reactions
* Nitrite => Ammonia. Ammonia + 2 H2O + 6 Ferricytochrome c <=> Nitrite + 6 Ferrocytochrome c + 6 H+ (R05712, EC 1.7.2.2). Catalysed by nitrite reductase (cytochrome c-552): nrfA (FHG85_05255); cytochrome c nitrite reductase small subunit: nrfH (FHG85_05250).
